AGORA2 Salmonella enterica subsp enterica serovar Agona str 48 E 08: Galactose metabolism
Organism: Salmonella enterica subsp enterica serovar Agona str 48 E 08
10 reactions and 21 genes.

1. 2-dehydro-3-deoxy-6-phosphogalactonate aldolase (DDPGALA), EC 4.1.2.21
   2-Dehydro-3-deoxy-D-galactonate 6-phosphate <-> Glyceraldehyde 3-phosphate + Pyruvate  (cytosol)
   Genes: SA48_RS26000
   MetaNetX MNXR55208

2. galactose-6-phosphate isomerase (GAL6PI), EC 5.3.1.26
   6-Phospho-D-galactose <-> D-Tagatose 6-phosphate  (cytosol)
   Genes: SA48_RS11980 or WP_000151705.1
   MetaNetX MNXR55526

3. Galactitol-1-phosphate dehydrogenase (GLTPD), EC 1.1.1.251
   Galactitol 1-phosphate + NAD+ <-> H+ + NADH + D-Tagatose 6-phosphate  (cytosol)
   Genes: (WP_000866539.1 or WP_000869376.1 or WP_000844173.1 or SA48_RS13205 or SA48_RS13195 or SA48_RS18180) or (WP_000866539.1 or WP_000869376.1 or SA48_RS13205 or WP_000844173.1 or SA48_RS18180 or SA48_RS13195)
   MetaNetX MNXR2713

4. Galactokinase (GALK), EC 2.7.1.6
   ATP + D-Galactose -> ADP + D-galactopyranose 1-phosphate + H+  (cytosol)
   Genes: SA48_RS26985 or WP_001049357.1
   MetaNetX MNXR32659

5. Galactose-1-Phosphate Uridylyltransferase (GALT), EC 2.7.7.10, 2.7.7.64
   D-galactopyranose 1-phosphate + H+ + UTP <-> Diphosphate + UDP-D-galactose(2-)  (cytosol)
   Genes: WP_000187473.1 or SA48_RS26980
   Rhea 14212; KEGG R00502; MetaNetX MNXR100014

6. UDPglucose 4-Epimerase (UDPG4E), EC 5.1.3.2
   UDPglucose <-> UDP-D-galactose(2-)  (cytosol)
   Genes: WP_001265467.1 or SA48_RS26975 or SA48_RS22690
   KEGG R00291; MetaNetX MNXR105057

7. UDPglucose-Hexose-1-Phosphate Uridylyltransferase (UGLT), EC 2.7.7.12
   D-galactopyranose 1-phosphate + UDPglucose <-> D-Glucose 1-phosphate + UDP-D-galactose(2-)  (cytosol)
   KEGG R00955; MetaNetX MNXR105090

8. UTP-Glucose-1-Phosphate Uridylyltransferase (GALU), EC 2.7.7.9
   D-Glucose 1-phosphate + H+ + UTP <-> Diphosphate + UDPglucose  (cytosol)
   Genes: WP_000729450.1 or SA48_RS22645 or WP_000981469.1 or SA48_RS16475
   MetaNetX MNXR69105

9. galactitol-1-phosphate:NAD+ oxidoreductase (GTLPOR)
   Galactitol 1-phosphate + NAD+ <-> L-Tagatose 6-phosphate + NADH  (cytosol)
   Genes: WP_000869376.1 or WP_000866539.1 or SA48_RS18180 or SA48_RS13195 or SA48_RS13205 or WP_000844173.1

10. 1,4-Lactone hydroxyacylhydrolase (LHAH)
   1,4-Lactone + H2O <-> 4-Hydroxyacid + H+  (cytosol)
   Genes: WP_000560527.1